Cholesterol metabolism in Streptococcus oralis SK313
Subsystem of AGORA2 Streptococcus oralis SK313, a genome-scale metabolic model of Streptococcus oralis SK313, version 2.01. It holds 3 reactions and 2 genes.

reaction | equation | compartment | EC | gene rule | PMID
Dimethylallyltranstransferase | Dimethylallyl diphosphate + Isopentenyl diphosphate -> Geranyl diphosphate + Diphosphate | cytosol | 2.5.1.1 | unknown genes and Streptococcus_oralis_SK313__.RAST.CDS.640 | -
Geranyltranstransferase | Geranyl diphosphate + Isopentenyl diphosphate -> Farnesyl diphosphate + Diphosphate | cytosol | 2.5.1.10 | Streptococcus_oralis_SK313__.RAST.CDS.640 and unknown genes | -
Farnesyltranstransferase (Trans, Trans, Cis-Geranylgeranyl Diphosphate-Generating) | Farnesyl diphosphate + Isopentenyl diphosphate -> Diphosphate + trans,trans,cis-Geranylgeranyl diphosphate | cytosol | 2.5.1.- | Streptococcus_oralis_SK313__.RAST.CDS.1539 | -